phloridzin biosynthesis in an organism or community that the file does not name
Subsystem of metaCyc (sthiele/pyasp), a genome-scale metabolic model of an organism or community that the file does not name. It holds 3 reactions.
The model file names no subsystems; reactions are grouped by the subsystem or pathway that their identifiers have in BiGG, VMH, KEGG or MetaCyc, so a group may be only a fragment of its pathway.

reaction | equation | compartment | EC | gene rule | PMID
RXN-11467 | 4-coumaroyl-CoA: C30H38N7O18P3S + NADPH: C21H26N7O17P3 + FADH2: C27H33N9O15P2 <=> p-dihydrocoumaroyl-CoA: C30H40N7O18P3S + NADP+: C21H25N7O17P3 + FAD: C27H30N9O15P2 + H2: H2 | CCO-CYTOSOL | - | - | -
RXN-11468 | p-dihydrocoumaroyl-CoA: C30H40N7O18P3S + 3 malonyl-CoA: C24H33N7O19P3S + 3 H+: H <=> phloretin: C15H14O5 + 4 coenzyme A: C21H32N7O16P3S + 3 CO2: CO2 | CCO-CYTOSOL | - | - | -
RXN-11465 | UDP-D-glucose: C15H24N2O17P2 + phloretin: C15H14O5 <=> phlorizin: C21H23O10 + UDP: C9H11N2O12P2 | CCO-CYTOSOL | - | - | -